SRR9220442.asm1 (Gibbons-Lab/2021_microbiome_course_data): Metabolite Repair
Organism: an organism or community that the file does not name
8 reactions and 2 genes.
The model file names no subsystems; reactions are grouped by the subsystem or pathway that their identifiers have in BiGG, VMH, KEGG or MetaCyc, so a group may be only a fragment of its pathway.

1. NADH hydratase
   H2O + Nicotinamide adenine dinucleotide - reduced => (R)-NADHX  (cytosol)
   Genes: k141_11_106 (can also be spontaneous)

2. NADHX epimerase
   Adenosine 5'-(3-{5-[(2S)-5-carbamoyl-2-hydroxy-3,4-dihydropyridin-1-yl]-5-deoxy-?-D-ribofuranosyl} dihydrogen diphosphate) <=> (R)-NADHX  (cytosol)
   Genes: k141_17_348

3. NADH hydratase
   H2O + Nicotinamide adenine dinucleotide - reduced => Adenosine 5'-(3-{5-[(2S)-5-carbamoyl-2-hydroxy-3,4-dihydropyridin-1-yl]-5-deoxy-?-D-ribofuranosyl} dihydrogen diphosphate)  (cytosol)
   Genes: k141_11_106 (can also be spontaneous)

4. NADHX dehydratase
   ADP + Adenosine 5'-(3-{5-[(2S)-5-carbamoyl-2-hydroxy-3,4-dihydropyridin-1-yl]-5-deoxy-?-D-ribofuranosyl} dihydrogen diphosphate) => AMP + H+ + Nicotinamide adenine dinucleotide - reduced + Phosphate  (cytosol)
   Genes: k141_17_348

5. NADPH hydratase
   H2O + Nicotinamide adenine dinucleotide phosphate - reduced => (R)-NADPHX  (cytosol)
   Genes: k141_11_106 (can also be spontaneous)

6. NADPHX epimerase
   (R)-NADPHX <=> (S)-NADPHX  (cytosol)
   Genes: k141_17_348

7. NADPHX dehydratase
   ADP + (S)-NADPHX => AMP + H+ + Nicotinamide adenine dinucleotide phosphate - reduced + Phosphate  (cytosol)
   Genes: k141_17_348

8. NADPH hydratase
   H2O + Nicotinamide adenine dinucleotide phosphate - reduced => (S)-NADPHX  (cytosol)
   Genes: k141_11_106 (can also be spontaneous)

Genes: k141_11_106, k141_17_348